# Cysteine and methionine metabolism - Bacillus thuringiensis serovar chinensis CT-43
KEGG pathway btc00270
Organism: Bacillus thuringiensis serovar chinensis CT-43 (Prokaryotes > Bacteria > Bacilli > Bacillus)
Genes are placed on KEGG's reference pathway by orthology. The organism may not use every step.
Class: Metabolism > Amino acid metabolism

## Methionine salvage pathway (module M00034, complete in this genome)
1. L-Methionine => S-Adenosyl-L-methionine. Orthophosphate + Diphosphate + S-Adenosyl-L-methionine <=> ATP + L-Methionine + H2O (R00177, EC 2.5.1.6). Catalysed by S-adenosylmethionine synthetase: metK (CT43_CH4787), CT43_P127036.
2. S-Adenosyl-L-methionine => S-Adenosylmethioninamine. S-Adenosyl-L-methionine + H+ <=> S-Adenosylmethioninamine + CO2 (R00178, EC 4.1.1.50). Catalysed by S-adenosylmethionine decarboxylase: speD1 (CT43_CH4600), speD2 (CT43_CH5240).
3. S-Adenosylmethioninamine => 5'-Methylthioadenosine. S-Adenosylmethioninamine + Putrescine <=> 5'-Methylthioadenosine + Spermidine (R01920, EC 2.5.1.16). Catalysed by spermidine synthase: speE (CT43_CH5239), speE (CT43_CH5410).
4. 5'-Methylthioadenosine => 5-Methylthio-D-ribose. 5'-Methylthioadenosine + H2O <=> Adenine + 5-Methylthio-D-ribose (R01401, EC 3.2.2.9). Catalysed by adenosylhomocysteine nucleosidase: CT43_CH2487, CT43_CH2861, CT43_CH3236, CT43_CH4391.
5. 5-Methylthio-D-ribose => S-Methyl-5-thio-D-ribose 1-phosphate. ATP + 5-Methylthio-D-ribose <=> ADP + S-Methyl-5-thio-D-ribose 1-phosphate (R04143, EC 2.7.1.100). Catalysed by 5-methylthioribose kinase: CT43_CH0323, mtnK (CT43_CH4039).
Alternative to steps 4-5: 5'-Methylthioadenosine => S-Methyl-5-thio-D-ribose 1-phosphate. 5'-Methylthioadenosine + Orthophosphate <=> Adenine + S-Methyl-5-thio-D-ribose 1-phosphate (R01402, EC 2.4.2.28). Catalysed by purine-nucleoside/S-methyl-5'-thioadenosine phosphorylase / adenosine deaminase: CT43_CH3902.
6. S-Methyl-5-thio-D-ribose 1-phosphate <=> S-Methyl-5-thio-D-ribulose 1-phosphate (R04420, EC 5.3.1.23). Catalysed by methylthioribose-1-phosphate isomerase: CT43_CH0324, mtnA (CT43_CH4038).
7. S-Methyl-5-thio-D-ribulose 1-phosphate => 2,3-Diketo-5-methylthiopentyl-1-phosphate. S-Methyl-5-thio-D-ribulose 1-phosphate <=> 2,3-Diketo-5-methylthiopentyl-1-phosphate + H2O (R07392, EC 4.2.1.109). Catalysed by methylthioribulose-1-phosphate dehydratase: CT43_CH1262, mtnB (CT43_CH4044).
8. 2,3-Diketo-5-methylthiopentyl-1-phosphate <=> 2-Hydroxy-3-keto-5-methylthiopentenyl-1-phosphate (R07393, EC 5.3.2.5). Catalysed by 2,3-diketo-5-methylthiopentyl-1-phosphate enolase: mtnW (CT43_CH4042).
9. 2-Hydroxy-3-keto-5-methylthiopentenyl-1-phosphate => 1,2-Dihydroxy-5-(methylthio)pent-1-en-3-one. 2-Hydroxy-3-keto-5-methylthiopentenyl-1-phosphate + H2O <=> 1,2-Dihydroxy-5-(methylthio)pent-1-en-3-one + Orthophosphate (R07394, EC 3.1.3.87). Catalysed by 2-hydroxy-3-keto-5-methylthiopentenyl-1-phosphate phosphatase: mtnX (CT43_CH4043).
10. 1,2-Dihydroxy-5-(methylthio)pent-1-en-3-one => 4-Methylthio-2-oxobutanoic acid. 1,2-Dihydroxy-5-(methylthio)pent-1-en-3-one + Oxygen <=> 4-Methylthio-2-oxobutanoic acid + Formate (R07364, EC 1.13.11.54). Catalysed by 1,2-dihydroxy-3-keto-5-methylthiopentene dioxygenase: CT43_CH4045.
11. 4-Methylthio-2-oxobutanoic acid <=> L-Methionine. L-Glutamine + 4-Methylthio-2-oxobutanoic acid <=> 2-Oxoglutaramate + L-Methionine (R12507, EC 2.6.1.117). Catalysed by L-glutamine---4-(methylsulfanyl)-2-oxobutanoate aminotransferase: CT43_CH4041.

## Methionine biosynthesis, aspartate => homoserine => methionine (module M00017, complete in this genome)
1. L-Aspartate => 4-Phospho-L-aspartate. ATP + L-Aspartate <=> ADP + 4-Phospho-L-aspartate (R00480, EC 2.7.2.4). Catalysed by aspartate kinase: dapG1 (CT43_CH1684), dapG2 (CT43_CH3741).
2. 4-Phospho-L-aspartate => L-Aspartate 4-semialdehyde. L-Aspartate 4-semialdehyde + Orthophosphate + NADP+ <=> 4-Phospho-L-aspartate + NADPH + H+ (R02291, EC 1.2.1.11). Catalysed by aspartate-semialdehyde dehydrogenase: asd (CT43_CH2323).
3. L-Aspartate 4-semialdehyde <=> L-Homoserine. L-Homoserine + NAD+ <=> L-Aspartate 4-semialdehyde + NADH + H+ (R01773, EC 1.1.1.3). Catalysed by homoserine dehydrogenase: hom1 (CT43_CH1921), CT43_CH2538, hom2 (CT43_CH5444). Alternatively: L-Homoserine + NADP+ <=> L-Aspartate 4-semialdehyde + NADPH + H+ (R01775, EC 1.1.1.3). Catalysed by homoserine dehydrogenase: hom1, CT43_CH2538, hom2.
4. L-Homoserine <=> O-Succinyl-L-homoserine. Succinyl-CoA + L-Homoserine <=> CoA + O-Succinyl-L-homoserine (R01777, EC 2.3.1.46). Catalysed by homoserine O-acetyltransferase/O-succinyltransferase: CT43_CH4753; homoserine O-succinyltransferase/O-acetyltransferase: metA (CT43_CH5445).
5. O-Succinyl-L-homoserine => L-Cystathionine. O-Succinyl-L-homoserine + L-Cysteine <=> L-Cystathionine + Succinate (R03260, EC 2.5.1.48). Catalysed by cystathionine gamma-synthase: metI (CT43_CH4272).
6. From the product of step 3: L-Homoserine => O-Phospho-L-homoserine. ATP + L-Homoserine <=> ADP + O-Phospho-L-homoserine (R01771, EC 2.7.1.39). Catalysed by homoserine kinase: thrB (CT43_CH1923).
7. O-Phospho-L-homoserine => L-Cystathionine. Reaction R13363. No gene is listed for this step.
8. L-Cystathionine => L-Homocysteine. L-Cystathionine + H2O <=> L-Homocysteine + Ammonia + Pyruvate (R01286, EC 4.4.1.13). Catalysed by cysteine-S-conjugate beta-lyase: CT43_CH4273; cysteine-S-conjugate beta-lyase: CT43_CH4909.
9. L-Homocysteine => L-Methionine. 5-Methyltetrahydrofolate + L-Homocysteine <=> Tetrahydrofolate + L-Methionine (R00946, EC 2.1.1.13). Catalysed by 5-methyltetrahydrofolate--homocysteine methyltransferase: metH (CT43_CH4270); methionine synthase / methylenetetrahydrofolate reductase (NADH): CT43_CH4271. Alternatively: 5-Methyltetrahydropteroyltri-L-glutamate + L-Homocysteine <=> Tetrahydropteroyltri-L-glutamate + L-Methionine (R04405, EC 2.1.1.14). Catalysed by 5-methyltetrahydropteroyltriglutamate--homocysteine methyltransferase: metE (CT43_CH4008).

## Cysteine biosynthesis, methionine => cysteine (module M00609, complete in this genome)
1. L-Methionine => S-Adenosyl-L-methionine. Reaction R00177 (metK, CT43_P127036), as in step 1 of module M00034.
2. S-Adenosyl-L-methionine <=> S-Adenosyl-L-homocysteine (R10404, EC 2.1.1.-). Catalysed by putative AdoMet-dependent methyltransferase: CT43_CH4392.
3. S-Adenosyl-L-homocysteine => S-Ribosyl-L-homocysteine. S-Adenosyl-L-homocysteine + H2O <=> S-Ribosyl-L-homocysteine + Adenine (R00194, EC 3.2.2.9). Catalysed by adenosylhomocysteine nucleosidase: CT43_CH2487, CT43_CH2861, CT43_CH3236, CT43_CH4391.
4. S-Ribosyl-L-homocysteine => L-Homocysteine. S-Ribosyl-L-homocysteine <=> (S)-4,5-Dihydroxypentane-2,3-dione + L-Homocysteine (R01291, EC 4.4.1.21). Catalysed by S-ribosylhomocysteine lyase: luxS (CT43_CH4822).
5. L-Homocysteine => L-Cystathionine. O-Acetyl-L-serine + L-Homocysteine <=> L-Cystathionine + Acetate (R10305, EC 2.5.1.134). Catalysed by cystathionine beta-synthase (O-acetyl-L-serine): cysM (CT43_CH4390).
6. L-Cystathionine <=> L-Cysteine. L-Cystathionine + H2O <=> L-Cysteine + Ammonia + 2-Oxobutanoate (R01001, EC 4.4.1.1). Catalysed by cystathionine gamma-lyase / homocysteine desulfhydrase: CT43_CH4389.

## Cysteine biosynthesis, serine => cysteine (module M00021, complete in this genome)
1. L-Serine <=> O-Acetyl-L-serine. L-Serine + Acetyl-CoA <=> O-Acetyl-L-serine + CoA (R00586, EC 2.3.1.30). Catalysed by serine O-acetyltransferase: cysE (CT43_CH0085).
2. O-Acetyl-L-serine + Hydrogen sulfide => L-Cysteine. O-Acetyl-L-serine + Hydrogen sulfide <=> L-Cysteine + Acetate (R00897, EC 2.5.1.47). Catalysed by cysteine synthase: cysK1 (CT43_CH0063), cysK2 (CT43_CH1698), CT43_CH2928.

## Further reactions
L-Methionine => Methanethiol. L-Methionine + H2O <=> Methanethiol + Ammonia + 2-Oxobutanoate (R00654, EC 4.4.1.11). Catalysed by methionine-gamma-lyase: megL (CT43_CH4676).
Methanethiol => L-Methionine. O-Acetyl-L-homoserine + Methanethiol <=> L-Methionine + Acetate (R00651, EC 2.5.1.49). Catalysed by O-acetylhomoserine (thiol)-lyase: CT43_CH5446.
4-Methylthio-2-oxobutanoic acid => L-Methionine. L-Methionine + H2O + Oxygen <=> 4-Methylthio-2-oxobutanoic acid + Ammonia + Hydrogen peroxide (R00648, EC 1.4.3.2). Catalysed by L-amino-acid oxidase: CT43_CH1876, CT43_CH1971.
5'-Methylthioadenosine => 5'-S-Methyl-5'-thioinosine. 5'-Methylthioadenosine + H2O <=> 5'-S-Methyl-5'-thioinosine + Ammonia (R09660, EC 3.5.4.31). Catalysed by 5-methylthioadenosine/S-adenosylhomocysteine deaminase: CT43_CH1727.
1,2-Dihydroxy-5-(methylthio)pent-1-en-3-one => 3-(Methylthio)propanoate. 1,2-Dihydroxy-5-(methylthio)pent-1-en-3-one + Oxygen <=> 3-(Methylthio)propanoate + Formate + CO (R07363, EC 1.13.11.53). Catalysed by 1,2-dihydroxy-3-keto-5-methylthiopentene dioxygenase: CT43_CH4045.
S-Inosyl-L-homocysteine => S-Adenosyl-L-homocysteine. S-Adenosyl-L-homocysteine + H2O <=> S-Inosyl-L-homocysteine + Ammonia (R00193, EC 3.5.4.28). Catalysed by 5-methylthioadenosine/S-adenosylhomocysteine deaminase: CT43_CH1727.
L-Homoserine => O-Acetyl-L-homoserine. Acetyl-CoA + L-Homoserine <=> CoA + O-Acetyl-L-homoserine (R01776, EC 2.3.1.31). Catalysed by homoserine O-acetyltransferase/O-succinyltransferase: CT43_CH4753; homoserine O-succinyltransferase/O-acetyltransferase: metA.
O-Acetyl-L-homoserine => L-Homocysteine. O-Acetyl-L-homoserine + Hydrogen sulfide <=> L-Homocysteine + Acetate (R01287, EC 2.5.1.49). Catalysed by O-acetylhomoserine (thiol)-lyase: CT43_CH5446.
O-Acetyl-L-homoserine => L-Homocysteine. O-Acetyl-L-homoserine + Thiosulfate + Thioredoxin + H+ <=> L-Homocysteine + Sulfite + Thioredoxin disulfide + Acetate (R02026). Catalysed by cystathionine gamma-synthase: metI; O-acetylhomoserine (thiol)-lyase: CT43_CH5446.
O-Acetyl-L-homoserine => L-Cystathionine. O-Acetyl-L-homoserine + L-Cysteine <=> L-Cystathionine + Acetate (R03217, EC 2.5.1.48). Catalysed by cystathionine gamma-synthase: metI.
O-Succinyl-L-homoserine => 2-Oxobutanoate. O-Succinyl-L-homoserine + H2O <=> 2-Oxobutanoate + Succinate + Ammonia (R00999, EC 2.5.1.48). Catalysed by cystathionine gamma-synthase: metI.
2-Oxobutanoate <=> (S)-2-Aminobutanoate. (S)-2-Aminobutanoate + 2-Oxoglutarate <=> 2-Oxobutanoate + L-Glutamate (R10991, EC 2.6.1.42). Catalysed by branched-chain amino acid aminotransferase: ilvE1 (CT43_CH1325), ilvE2 (CT43_CH1711).
O-Succinyl-L-homoserine => L-Homocysteine. O-Succinyl-L-homoserine + Hydrogen sulfide <=> L-Homocysteine + Succinate (R01288, EC 2.5.1.48). Catalysed by cystathionine gamma-synthase: metI.
L-Cysteine <=> Pyruvate. L-Cysteine + H2O <=> Hydrogen sulfide + Pyruvate + Ammonia (R00782, EC 4.4.1.1, 4.4.1.13). Catalysed by cysteine-S-conjugate beta-lyase: CT43_CH4273; cysteine-S-conjugate beta-lyase: CT43_CH4909; cystathionine gamma-lyase / homocysteine desulfhydrase: CT43_CH4389.
L-Cysteine => 3-Sulfino-L-alanine. L-Cysteine + Oxygen <=> 3-Sulfino-L-alanine (R00893, EC 1.13.11.20). Catalysed by cysteine dioxygenase: CT43_CH2514.
3-Sulfino-L-alanine => 3-Sulfinylpyruvate. 3-Sulfino-L-alanine + 2-Oxoglutarate <=> 3-Sulfinylpyruvate + L-Glutamate (R02619, EC 2.6.1.1). Catalysed by aspartate aminotransferase: aspB (CT43_CH1472).
Mercaptopyruvate => 3-Mercaptolactate. 3-Mercaptolactate + NAD+ <=> Mercaptopyruvate + NADH + H+ (R03104, EC 1.1.1.27). Catalysed by L-lactate dehydrogenase: ldh (CT43_CH1875), ldh (CT43_CH4897), ldh (CT43_CH5058).
Mercaptopyruvate => Pyruvate. Mercaptopyruvate + Thioredoxin <=> Hydrogen sulfide + Pyruvate + Thioredoxin disulfide (R03105, EC 2.8.1.2). Catalysed by thiosulfate/3-mercaptopyruvate sulfurtransferase: CT43_CH1501.
L-Cysteine <=> Mercaptopyruvate. L-Cysteine + 2-Oxoglutarate <=> Mercaptopyruvate + Glutamate (R00896, EC 2.6.1.1). Catalysed by aspartate aminotransferase: aspB.
L-Cysteate <=> 3-Sulfopyruvate. L-Cysteate + 2-Oxoglutarate <=> 3-Sulfopyruvate + L-Glutamate (R02433, EC 2.6.1.1). Catalysed by aspartate aminotransferase: aspB.
L-Cysteine <=> D-Cysteine (R00903, EC 5.1.1.10). Catalysed by amino-acid racemase: CT43_CH2142, CT43_CH4776.
D-Cysteine => Pyruvate. D-Cysteine + H2O <=> Hydrogen sulfide + Ammonia + Pyruvate (R01874, EC 4.4.1.15). Catalysed by D-cysteine desulfhydrase: CT43_CH3170.
L-Cystine => Thiocysteine. L-Cystine + H2O <=> Pyruvate + Ammonia + Thiocysteine (R02408, EC 4.4.1.1, 4.4.1.13). Catalysed by cysteine-S-conjugate beta-lyase: CT43_CH4273; cysteine-S-conjugate beta-lyase: CT43_CH4909; cystathionine gamma-lyase / homocysteine desulfhydrase: CT43_CH4389.
L-Serine => Dehydroalanine. L-Serine <=> Dehydroalanine + H2O (R00590, EC 4.3.1.17). Catalysed by L-serine dehydratase: sdaAA2 (CT43_CH4151), sdaAB2 (CT43_CH4152).
O-Phospho-L-serine <=> 3-Phosphonooxypyruvate. O-Phospho-L-serine + 2-Oxoglutarate <=> 3-Phosphonooxypyruvate + L-Glutamate (R04173, EC 2.6.1.52). Catalysed by phosphoserine aminotransferase: serC (CT43_CH3196).
3-Phosphonooxypyruvate <=> 3-Phospho-D-glycerate. 3-Phospho-D-glycerate + NAD+ <=> 3-Phosphonooxypyruvate + NADH + H+ (R01513, EC 1.1.1.95). Catalysed by D-3-phosphoglycerate dehydrogenase / 2-oxoglutarate reductase: CT43_CH3195.
O-Phospho-L-serine => L-Cysteine. O-Phospho-L-serine + Hydrogen sulfide <=> L-Cysteine + Orthophosphate (R07274, EC 2.5.1.47). Catalysed by cysteine synthase: cysK1, cysK2, CT43_CH2928.
L-Methionine S-oxide => L-Methionine. L-Methionine + Thioredoxin disulfide + H2O <=> L-Methionine S-oxide + Thioredoxin (R02025, EC 1.8.4.14). Catalysed by L-methionine (R)-S-oxide reductase: CT43_CH4675.
(2R)-3-Sulfolactate <=> 3-Sulfopyruvate. (2R)-3-Sulfolactate + NAD+ <=> 3-Sulfopyruvate + NADH + H+ (R07136, EC 1.1.1.37). Catalysed by malate dehydrogenase: mdh (CT43_CH4612).

## Modules complete in this genome
Cysteine biosynthesis, serine => cysteine (M00021)
Methionine salvage pathway (M00034)
Methionine biosynthesis, aspartate => homoserine => methionine (M00017)
Cysteine biosynthesis, methionine => cysteine (M00609)
